Pathway: Vitamin B6 metabolism - Helicobacter pylori SouthAfrica7
KEGG pathway hes00750
Organism: Helicobacter pylori SouthAfrica7 (Prokaryotes > Bacteria > Campylobacterota > Helicobacter)
Genes are placed on KEGG's reference pathway by orthology. The organism may not use every step.
Class: Metabolism > Metabolism of cofactors and vitamins

Reactions:
- O-Phospho-4-hydroxy-L-threonine => 2-Amino-3-oxo-4-phosphonooxybutyrate. O-Phospho-4-hydroxy-L-threonine + NAD+ <=> 2-Amino-3-oxo-4-phosphonooxybutyrate + NADH + H+ (R05681, EC 1.1.1.262). Catalysed by 4-hydroxythreonine-4-phosphate dehydrogenase: pdxA (HPSA_08125).
- 2-Amino-3-oxo-4-phosphonooxybutyrate => 3-Amino-2-oxopropyl phosphate. 2-Amino-3-oxo-4-phosphonooxybutyrate <=> 3-Amino-2-oxopropyl phosphate + CO2 (R07406, EC 1.1.1.262). Catalysed by 4-hydroxythreonine-4-phosphate dehydrogenase: pdxA.
- 3-Amino-2-oxopropyl phosphate => Pyridoxine phosphate. 3-Amino-2-oxopropyl phosphate + 1-Deoxy-D-xylulose 5-phosphate <=> Pyridoxine phosphate + Orthophosphate + 2 H2O (R05838, EC 2.6.99.2). Catalysed by pyridoxine 5-phosphate synthase: HPSA_08120.
- O-Phospho-4-hydroxy-L-threonine => 4-Hydroxy-L-threonine. O-Phospho-4-hydroxy-L-threonine + H2O <=> 4-Hydroxy-L-threonine + Orthophosphate (R05086, EC 4.2.3.1). Catalysed by threonine synthase: HPSA_00510.
